Reactions with no subsystem in Alistipes putredinis (metagenomic species pangenome msp_0090) (part 2 of 2)
Subsystem of Gut microbiome atlas model msp_0090, a genome-scale metabolic model of Alistipes putredinis (metagenomic species pangenome msp_0090). It holds 402 reactions.

- NADPH + H+ + GDP-4-oxo-L-rhamnose → NADP + GDP-L-rhamnose in the cytosol. dTDP-6-deoxy-L-mannose:NADP+ 4-oxidoreductase (EC 1.1.1.133), no gene assigned.
- NAD + 5beta-Cholestane-3alpha,7alpha,26-triol ⇌ NADH + H+ + 3alpha,7alpha-Dihydroxy-5beta-cholestan-26-al in the cytosol. rxn03282 (EC 1.1.1.1), no gene assigned.
- ATP + Adenylylselenate ⇌ ADP + H+ + 3'-Phosphoadenylylselenate in the cytosol. ATP:adenylylsulfate 3'-phosphotransferase (EC 2.7.1.25), no gene assigned.
- H2O + Se-Adenosylselenohomocysteine ⇌ Adenosine + Selenohomocysteine in the cytosol. Se-Adenosylselenohomocysteine hydrolase (EC 3.3.1.1), no gene assigned.
- 2 H2O + 4 H+ + Bilirubin-bisglucuronoside → 2 Glucuronate + D-Urobilinogen in the cytosol. Bilirubin beta-diglucuronide glucuronosohydrolase (EC 3.2.1.31), no gene assigned.
- 2 H2O + 6 H+ + Bilirubin-bisglucuronoside + Donor ⇌ 2 Glucuronate + D-Urobilinogen + Oxidized donor in the cytosol. Bilirubin beta-diglucuronide glucuronosohydrolase (EC 1.-.-.-, 3.2.1.31), no gene assigned.
- ATP + NH3 + Undecaprenyl-diphospho-N-acetylmuramoyl--N-acetylglucosamine-L-ala-D-glu-meso-2-6-diaminopimeloyl-D-ala-D-ala → ADP + Phosphate + H+ + Undecaprenyl-diphospho-N-acetylmuramoyl-(N-acetylglucosamine)-L-alanyl-D-glutaminyl-meso-2,6-diaminopimeloyl-D-alanyl-D-alanine in the cytosol. Undecaprenyl-diphospho-N-acetylmuramoyl-(N-acetylglucosamine)- (EC 6.3.1.2), no gene assigned.
- H2O + GA1 → Galactose + GA2 in the cytosol. Gal-beta1->3GalNAc-beta1->4Gal-beta1->4Glc-beta1->1'Cer (EC 3.2.1.23), no gene assigned.
- HCN + Thioglycol ⇌ H+ + Ethanol + Thiocyanate in the cytosol. Mercaptoethanol:cyanide sulfurtransferase (EC 2.8.1.2), no gene assigned.
- trans-3-Chloro-2-propene-1-ol → 2 H+ + 3-Chloroallyl aldehyde in the cytosol. rxn03548 (EC 1.1.1.1), no gene assigned.
- cis-3-Chloro-2-propene-1-ol → 2 H+ + 3-Chloroallyl aldehyde in the cytosol. rxn03549 (EC 1.1.1.1), no gene assigned.
- Undecaprenylphosphate + UDP-N-acetylmuramoyl-L-alanyl-D-glutamyl-L-lysyl-D-alanyl-D-alanine ⇌ UMP + N-acetylmuramoyl-L-alanyl-D-glutamyl-L-lysyl-D-alanyl-D-alanine-diphosphoundecaprenol in the cytosol. UDPMurAc(oyl-L-Ala-D-gamma-Glu-L-Lys-D-Ala-D-Ala):undecaprenyl- (EC 2.7.8.13), no gene assigned.
- UDP-N-acetylglucosamine + N-acetylmuramoyl-L-alanyl-D-glutamyl-L-lysyl-D-alanyl-D-alanine-diphosphoundecaprenol ⇌ UDP + Undecaprenyl-diphospho-N-acetylmuramoyl-(N-acetylglucosamine)-L-alanyl-D-glutamyl-L-lysyl-D-alanyl-D-alanine in the cytosol. UDP-N-acetylglucosamine-N-acetylmuramyl-(pentapeptide)pyrophosphoryl-undecaprenol N-acetylglucosamine transferase (EC 2.4.1.227), no gene assigned.
- ATP + NH3 + Undecaprenyl-diphospho-N-acetylmuramoyl-(N-acetylglucosamine)-L-alanyl-D-glutamyl-L-lysyl-D-alanyl-D-alanine → ADP + Phosphate + H+ + Undecaprenyl-diphospho-N-acetylmuramoyl-(N-acetylglucosamine)-L-alanyl-D-glutaminyl-L-lysyl-D-alanyl-D-alanine in the cytosol. Undecaprenyl-diphospho-N-acetylmuramoyl-(N-acetylglucosamine)- (EC 6.3.1.2), no gene assigned.
- NADH + 2 O2 + 2 NO → NAD + H+ + 2 Nitrate in the cytosol. nitric oxide, NAD(P)H2:oxygen oxidoreductase (EC 1.14.12.17), no gene assigned.
- NADPH + 2 O2 + 2 NO → NADP + H+ + 2 Nitrate in the cytosol. nitric oxide, NADPH2:oxygen oxidoreductase (EC 1.14.12.17), no gene assigned.
- NADPH + H+ + 2-Aminomalonate semialdehyde → NADP + L-Serine in the cytosol. L-serine:NADP+ 3-oxidoreductase (EC 1.1.1.276), no gene assigned.
- L-Serine + CDP-diacylglycerol → CMP + phosphatidylserine (Ecoli) in the cytosol. Phosphatidylserine syntase (Ecoli) (EC 2.7.8.8), no gene assigned.
- H+ + phosphatidylserine (Ecoli) → CO2 + Phosphatidylethanolamine (Ecoli) in the cytosol. Phosphatidylserine decarboxylase (Ecoli) (EC 4.1.1.65), no gene assigned.
- TPP + D-Xylulose5-phosphate ⇌ Glyceraldehyde3-phosphate + 2-(1,2-Dihydroxyethyl)-TPP in the cytosol. D-xylulose-5-phosphate:thiamin diphosphate (EC 2.2.1.1, 2.2.1.3), no gene assigned.
- TPP + Sedoheptulose7-phosphate ⇌ ribose-5-phosphate + 2-(1,2-Dihydroxyethyl)-TPP in the cytosol. D-Sedoheptulose-7-phosphate:thiamin diphosphate (EC 2.2.1.1), no gene assigned.
- Isopentenyldiphosphate + all trans Decaprenyl diphosphate → PPi + Bactoprenyl diphosphate in the cytosol. di-trans,poly-cis-decaprenyl-diphosphate:isopentenyl-diphosphate (EC 2.5.1.31), no gene assigned.
- Undecaprenyl-diphospho-N-acetylmuramoyl--N-acetylglucosamine-L-ala-D-glu-meso-2-6-diaminopimeloyl-D-ala-D-ala + two linked disacharide pentapeptide murein units (uncrosslinked, middle of chain) ⇌ Bactoprenyl diphosphate + three linked disacharide pentapeptide murein units (uncrosslinked, middle of chain) in the cytosol. murein polymerizing transglycosylase 2 (three linked units), no gene assigned.
- three linked disacharide pentapeptide murein units (uncrosslinked, middle of chain) ⇌ 2 D-Alanine + three disacharide linked murein units (pentapeptide crosslinked tetrapeptide (A2pm->D-ala) tetrapeptide corsslinked tetrapeptide (A2pm->D-ala)) (middle of chain) in the cytosol. murein crosslinking transpeptidase 1A:(A2pm->D-ala) (periplasm), no gene assigned.
- H2O + two disacharide linked murein units, pentapeptide crosslinked tetrapeptide (A2pm->D-ala) (middle of chain) ⇌ D-Alanine + two disacharide linked murein units, tetrapeptide corsslinked tetrapeptide (A2pm->D-ala) (middle of chain) in the cytosol. murein D,D-carboxypeptidase (murein5px4p) (periplasm) (EC 3.4.16.4), no gene assigned.
- H2O + three disacharide linked murein units (pentapeptide crosslinked tetrapeptide (A2pm->D-ala) tetrapeptide corsslinked tetrapeptide (A2pm->D-ala)) (middle of chain) ⇌ D-Alanine + three disacharide linked murein units (tetrapeptide crosslinked tetrapeptide (A2pm->D-ala) & tetrapeptide corsslinked tetrapeptide (A2pm->D-ala)) (middle of chain) in the cytosol. murein D,D-carboxypeptidase (murein5px4px4p) (periplasm) (EC 3.4.16.4), no gene assigned.
- H2O + two linked disacharide pentapeptide murein units (uncrosslinked, middle of chain) ⇌ D-Alanine + two linked disacharide pentapeptide and tetrapeptide murein units (uncrosslinked, middle of chain) in the cytosol. murein D,D-carboxypeptidase (murein5p5p) (periplasm) (EC 3.4.16.4), no gene assigned.
- H2O + two linked disacharide pentapeptide and tetrapeptide murein units (uncrosslinked, middle of chain) ⇌ D-Alanine + two linked disacharide tetrapeptide murein units (uncrosslinked, middle of chain) in the cytosol. murein D,D-carboxypeptidase (murein5p4p) (periplasm) (EC 3.4.16.4), no gene assigned.
- H2O + two linked disacharide pentapeptide and tripeptide murein units (uncrosslinked, middle of chain) ⇌ D-Alanine + two linked disacharide tetrapeptide and tripeptide murein units (uncrosslinked, middle of chain) in the cytosol. murein D,D-carboxypeptidase (murein5p3p) (periplasm) (EC 3.4.16.4), no gene assigned.
- H2O + two linked disacharide tetrapeptide and tripeptide murein units (uncrosslinked, middle of chain) ⇌ D-Alanine + two linked disacharide tripeptide murein units (uncrosslinked, middle of chain) in the cytosol. murein L,D-carboxypeptidase (murein4p3p) (periplasm) (EC 3.4.17.13), no gene assigned.
- H2O + two disacharide linked murein units, pentapeptide crosslinked tetrapeptide (A2pm->D-ala) (middle of chain) ⇌ two linked disacharide pentapeptide and tetrapeptide murein units (uncrosslinked, middle of chain) in the cytosol. murein D,D-endopeptidase (murein5px4p) (periplasm), no gene assigned.
- H2O + 5'-Ribonucleotide → Phosphate + H+ + Ribonucleoside in the cytosol. 5'-ribonucleotide phosphohydrolase (EC 3.1.3.5), no gene assigned.
- ATP + CoA + H+ + fa1 → PPi + AMP + fa1coa in the cytosol. FACOAL140(ISO) (EC 6.2.1.3), no gene assigned.
- ATP + CoA + H+ + fa4 → PPi + AMP + fa4coa in the cytosol. FACOAL150(anteiso) (EC 6.2.1.3), no gene assigned.
- ATP + CoA + H+ + fa3 → PPi + AMP + fa3coa in the cytosol. FACOAL150(ISO) (EC 6.2.1.3), no gene assigned.
- ATP + CoA + H+ + fa6 → PPi + AMP + fa6coa in the cytosol. FACOAL160(ISO) (EC 6.2.1.3), no gene assigned.
- ATP + CoA + H+ + fa12 → PPi + AMP + fa12coa in the cytosol. FACOAL170(anteiso) (EC 6.2.1.3), no gene assigned.
- ATP + CoA + H+ + fa11 → PPi + AMP + fa11coa in the cytosol. FACOAL170(ISO) (EC 6.2.1.3), no gene assigned.
- H2O + 3-Acylpyruvate → Pyruvate + Carboxylic acid + H+ in the cytosol. 3-Acylpyruvate acylhydrolase (EC 3.7.1.5), no gene assigned.
- NADH + H+ + Ketone → NAD + Secondary alcohol in the cytosol. Secondary_alcohol:NAD+ oxidoreductase (EC 1.1.1.1), no gene assigned.
- H2O + Phosphate monoester → Phosphate + Alcohol + H+ in the cytosol. Orthophosphoric-monoester phosphohydrolase (alkaline optimum) (EC 3.1.3.1, 3.1.3.2), no gene assigned.
- 2 S-Adenosyl-L-methionine + S + Dethiobiotin → 2 L-Methionine + BIOT + 2 5'-Deoxyadenosine in the cytosol. Dethiobiotin:sulfur sulfurtransferase (EC 2.8.1.6), no gene assigned.
- 2 NADH + H+ + L-Histidine → H2O + 2 NAD + L-Histidinal in the cytosol. L-Histidinal:NAD+ oxidoreductase (EC 1.1.1.23), no gene assigned.
- O2 + (S)-2-Hydroxyacid → H2O2 + 2-Oxo acid in the cytosol. (S)-2-Hydroxy-acid:oxygen 2-oxidoreductase (EC 1.1.3.15), no gene assigned.
- NADH + NH3 + 2-Oxo acid → H2O + NAD + alpha-Amino acid in the cytosol. rxn05778 (EC 1.4.1.1, 1.4.1.2, 1.4.1.3, 1.4.1.4, 1.4.1.5, 1.4.1.7, 1.4.1.8, 1.4.1.9, 1.4.1.10, 1.4.1.12, 1.4.1.15, 1.4.1.19, 1.4.1.20), no gene assigned.
- NADPH + NH3 + 2-Oxo acid → H2O + NADP + alpha-Amino acid in the cytosol. rxn05779 (EC 1.4.1.1, 1.4.1.2, 1.4.1.3, 1.4.1.4, 1.4.1.5, 1.4.1.7, 1.4.1.8, 1.4.1.9, 1.4.1.10, 1.4.1.12, 1.4.1.15, 1.4.1.19, 1.4.1.20), no gene assigned.
- H2O + Triglyceride → Carboxylic acid + H+ + 1,2-Diacyl-sn-glycerol in the cytosol. triacylglycerol acylhydrolase (EC 3.1.1.3, 3.1.1.34, 3.1.1.79), no gene assigned.
- H2O + 1,2-Diacyl-sn-glycerol → Carboxylic acid + H+ + 2-Glyceride in the cytosol. 1,2-Diacyl-sn-glycerol acylhydrolase (EC 3.1.1.3), no gene assigned.
- NADH + H+ + trans-2,3-Dehydroacyl-[acyl-carrier protein] → NAD + Acyl-[acyl-carrier protein] in the cytosol. acyl-[acyl-carrier-protein]:NAD+ oxidoreductase (EC 1.3.1.9), no gene assigned.
- NADH + H+ + Q → NAD + QH2 in the cytosol. NADH:ubiquinone oxidoreductase (EC 1.6.5.3), no gene assigned.
- 2 O2 + 2 3-Hydroxyanthranilate → 2 H2O2 + 2 H+ + Cinnavalininate in the cytosol. Hydorogen-peroxide:hydrogen-peroxide oxidoreductase (EC 1.11.1.6), no gene assigned.
- S-Adenosyl-L-methionine + DNA adenine → S-Adenosyl-homocysteine + H+ + DNA 6-methylaminopurine in the cytosol. rxn06285 (EC 2.1.1.72), no gene assigned.
- S-Adenosyl-L-methionine + DNA cytosine → S-Adenosyl-homocysteine + H+ + DNA N4-methylcytosine in the cytosol. S-Adenosyl-L-methionine:DNA-cytosine N-methyltransferase (EC 2.1.1.113), no gene assigned.
- tRNA uridine → tRNA pseudouridine in the cytosol. tRNA-uridine uracilmutase (EC 5.4.99.12), no gene assigned.
- H2O + alpha-L-Fucoside → Alcohol + L-Fucose in the cytosol. alpha-L-fucoside fucohydrolase (EC 3.2.1.51), no gene assigned.
- (R)-3-Hydroxyacyl-CoA ⇌ H2O + cis-2,3-Dehydroacyl-CoA in the cytosol. (3R)-3-Hydroxyacyl-CoA hydro-lyase (EC 4.2.1.17), no gene assigned.
- S-Adenosyl-L-methionine + Phospholipid olefinic fatty acid → S-Adenosyl-homocysteine + H+ + Phospholipid cyclopropane fatty acid in the cytosol. S-Adenosyl-L-methionine:unsaturated-phospholipid methyltransferase (EC 2.1.1.79), no gene assigned.
- Base Q + tRNA guanine → H+ + Guanine + tRNA queuine in the cytosol. tRNA-guanine:queuine tRNA-ribosyltransferase (EC 2.4.2.29), no gene assigned.
- H2O + (S)-2-Haloacid ⇌ 2 H+ + Halide + (R)-2-Hydroxyacid in the cytosol. (S)-2-haloacid halidohydrolase (EC 3.8.1.2, 3.8.1.10), no gene assigned.
- NAD + Protein dithiol → NADH + H+ + Protein disulfide in the cytosol. NADH:protein-disulfide oxidoreductase (EC 1.8.1.8), no gene assigned.
- NADP + Protein dithiol ⇌ NADPH + H+ + Protein disulfide in the cytosol. NADPH:protein-disulfide oxidoreductase (EC 1.8.1.8), no gene assigned.
- UDP-glucose + (Glycerophosphate)n ⇌ UDP + alpha-D-Glucosylpoly(glycerol phosphate) in the cytosol. UDPglucose:poly(glycerol-phosphate) alpha-D-glucosyltransferase (EC 2.4.1.52), no gene assigned.
- H2O + S-(2-Hydroxyacyl)glutathione → GSH + 2-Hydroxy carboxylate in the cytosol. S-(2-Hydroxyacyl)glutathione hydrolase (EC 3.1.2.6), no gene assigned.
- 2 GSH + 2 H+ + Arsenate ⇌ H2O + Oxidized glutathione + Arsenite in the cytosol. arsenate reductase (EC 1.20.4.1), no gene assigned.
- H2O + N-Substituted aminoacyl-tRNA → H+ + tRNA + N-Substituted amino acid in the cytosol. Aminoacyl-tRNA aminoacylhydrolase (EC 3.1.1.29), no gene assigned.
- H2O + GM1 → Galactose + GM2 in the cytosol. D-Galactosyl-N-acetyl-D-galactosaminyl-(N-acetylneuraminyl)-D- (EC 3.2.1.23), no gene assigned.
- H2O + Cyanoglycoside → D-Glucose + Cyanohydrin in the cytosol. Cyanoglycoside glucohydrolase (EC 3.2.1.21), no gene assigned.
- cis-3-Chloro-2-propene-1-ol → 2 H+ + cis-3-Chloroallyl aldehyde in the cytosol. rxn06889 (EC 1.1.1.1), no gene assigned.
- H2O + Formyl-L-methionyl peptide ⇌ Formate + H+ + Methionyl peptide in the cytosol. Formyl-L-methionyl peptide amidohydrolase (EC 3.5.1.88), no gene assigned.
- 2 H+ + O2- + Reduced rubredoxin ⇌ H2O2 + Oxidized rubredoxin in the cytosol. rubredoxin:superoxide oxidoreductase (EC 1.15.1.2), no gene assigned.
- H2O + Amide → NH3 + Carboxylic acid in the cytosol. rxn07056 (EC 3.5.1.1, 3.5.1.2, 3.5.1.3, 3.5.1.4, 3.5.1.5, 3.5.1.6, 3.5.1.12, 3.5.1.19, 3.5.1.20, 3.5.1.29, 3.5.1.30, 3.5.1.35, 3.5.1.38, 3.5.1.42, 3.5.1.43, 3.5.1.44), no gene assigned.
- NH3 + Amide → H2O + H+ + Amidines in the cytosol. rxn07059 (EC 3.5.3.5, 3.5.3.6, 3.5.3.9, 3.5.3.12, 3.5.3.13), no gene assigned.
- H2O + 1-Phosphatidyl-1D-myo-inositol 3,4-bisphosphate → Phosphate + H+ + Phosphatidylinositol 4-phosphate in the cytosol. 1-Phosphatidyl-1D-myo-inositol 3,4-bisphosphate 3-phosphohydrolase (EC 3.1.3.64), no gene assigned.
- 2 GTP ⇌ 2 PPi + cdiGMP in the cytosol. rxn07846 (EC 4.6.1.-), no gene assigned.
- NADPH + H+ + 3-oxo-cis-dodec-5-enoyl-[acyl-carrier protein] → NADP + (R)-3-hydroxy-cis-dodec-5-enoyl-[acyl-carrier protein] in the cytosol. 3-oxoacyl-[acyl-carrier-protein] reductase (n-C12:1) (EC 1.1.1.100), no gene assigned.
- NADPH + H+ + 3-oxo-cis-myristol-7-eoyl-[acyl-carrier protein] → NADP + (R)-3-hydroxy-cis-myristol-7-eoyl-[acyl-carrier protein] in the cytosol. 3-oxoacyl-[acyl-carrier-protein] reductase (n-C14:1) (EC 1.1.1.100), no gene assigned.
- NADPH + H+ + 3-oxo-cis-palm-9-eoyl-[acyl-carrier protein] → NADP + (R)-3-hydroxy-cis-palm-9-eoyl-[acyl-carrier protein] in the cytosol. 3-oxoacyl-[acyl-carrier-protein] reductase (n-C16:1) (EC 1.1.1.100), no gene assigned.
- NADPH + H+ + 3-Oxooctadecanoyl-[acyl-carrier protein] → NADP + R-3-Hydroxyoctadecanoyl-acyl-carrierprotein- in the cytosol. 3-oxoacyl-[acyl-carrier-protein] reductase (n-C18:0) (EC 1.1.1.100), no gene assigned.
- NADPH + H+ + 3-oxo-cis-vacc-11-enoyl-[acyl-carrier protein] → NADP + (R)-3-hydroxy-cis-vacc-11-enoyl-[acyl-carrier protein] in the cytosol. 3-oxoacyl-[acyl-carrier-protein] reductase (n-C18:1) (EC 1.1.1.100), no gene assigned.
- NADPH + H+ + Acetoacetyl-ACP → NADP + (R)-3-Hydroxyacyl-[acyl-carrier protein] in the cytosol. 3-oxoacyl-[acyl-carrier-protein] reductase (n-C4:0) (EC 1.1.1.100), no gene assigned.
- S-Adenosyl-L-methionine + S + Dethiobiotin → L-Methionine + H+ + BIOT + 5'-Deoxyadenosine in the cytosol. Biotin synthase (EC 2.8.1.6), no gene assigned.
- 2 S-Adenosyl-L-methionine + Phosphatidylglycerol dihexadec-9-enoyl → 2 S-Adenosyl-homocysteine + 2 H+ + cyclopropane phosphatidylglycerol dihexadec-9,10-cyclo-anoyl in the cytosol. cyclopropane fatty acid synthase (Phosphatidylglycerol, n-C16:0) (EC 2.1.1.79), no gene assigned.
- 2 S-Adenosyl-L-methionine + Phosphatidylglycerol dioctadec-11-enoyl → 2 S-Adenosyl-homocysteine + 2 H+ + cyclopropane phosphatidylglycerol dioctadec-11,12-cyclo-anoyl in the cytosol. cyclopropane fatty acid synthase (Phosphatidylglycerol, n-C18:0) (EC 2.1.1.79), no gene assigned.
- ATP + 1,2-Diacyl-sn-glycerol didodecanoyl → ADP + 1,2-didodecanoyl-sn-glycerol 3-phosphate in the cytosol. diacylglycerol kinase (n-C12:0) (EC 2.7.1.107), no gene assigned.
- ATP + 1,2-Diacyl-sn-glycerol ditetradecanoyl → ADP + 1,2-ditetradecanoyl-sn-glycerol 3-phosphate in the cytosol. diacylglycerol kinase (n-C14:0) (EC 2.7.1.107), no gene assigned.
- ATP + 1,2-Diacyl-sn-glycerol ditetradec-7-enoyl → ADP + 1,2-ditetradec-7-enoyl-sn-glycerol 3-phosphate in the cytosol. diacylglycerol kinase (n-C14:1) (EC 2.7.1.107), no gene assigned.
- ATP + 1,2-Diacyl-sn-glycerol dihexadecanoyl → ADP + 1,2-dihexadecanoyl-sn-glycerol 3-phosphate in the cytosol. diacylglycerol kinase (n-C16:0) (EC 2.7.1.107), no gene assigned.
- ATP + 1,2-Diacyl-sn-glycerol dihexadec-9-enoyl → ADP + 1,2-dihexadec-9-enoyl-sn-glycerol 3-phosphate in the cytosol. diacylglycerol kinase (n-C16:1) (EC 2.7.1.107), no gene assigned.
- ATP + 1,2-Diacyl-sn-glycerol dioctadecanoyl → ADP + 1,2-dioctadecanoyl-sn-glycerol 3-phosphate in the cytosol. diacylglycerol kinase (n-C18:0) (EC 2.7.1.107), no gene assigned.
- ATP + 1,2-Diacyl-sn-glycerol dioctadec-11-enoyl → ADP + 1,2-dioctadec-11-enoyl-sn-glycerol 3-phosphate in the cytosol. diacylglycerol kinase (n-C18:1) (EC 2.7.1.107), no gene assigned.
- NADH + H+ + trans-3-cis-5-dodecenoyl-[acyl-carrier protein] → NAD + cis-dodec-5-enoyl-[acyl-carrier protein] in the cytosol. enoyl-[acyl-carrier-protein] reductase (NADH) (n-C12:1) (EC 1.3.1.9), no gene assigned.
- NADH + H+ + trans-3-cis-7-myristoleoyl-[acyl-carrier protein] → NAD + Tetradecenoyl-ACP in the cytosol. enoyl-[acyl-carrier-protein] reductase (NADH) (n-C14:1) (EC 1.3.1.9), no gene assigned.
- NADH + H+ + trans-3-cis-9-palmitoleoyl-[acyl-carrier protein] → NAD + Hexadecenoyl-ACP in the cytosol. enoyl-[acyl-carrier-protein] reductase (NADH) (n-C16:1) (EC 1.3.1.9), no gene assigned.
- NADH + H+ + trans-octadec-2-enoyl-[acyl-carrier protein] → NAD + Octadecanoyl-ACP in the cytosol. enoyl-[acyl-carrier-protein] reductase (NADH) (n-C18:0) (EC 1.3.1.9), no gene assigned.
- NADH + H+ + trans-3-cis-11-vacceoyl-[acyl-carrier protein] → NAD + Octadecenoyl-ACP in the cytosol. enoyl-[acyl-carrier-protein] reductase (NADH) (n-C18:1) (EC 1.3.1.9), no gene assigned.
- H2O + (2E)-Octadecenoyl-CoA → (S)-3-Hydroxyoctadecanoyl-CoA in the cytosol. 3-hydroxyacyl-CoA dehydratase (3-hydroxyoctadecanoyl-CoA) (EC 4.2.1.17), no gene assigned.
- ATP + CoA + H+ + Decanoate → PPi + AMP + Decanoyl-CoA in the cytosol. fatty-acid-CoA ligase (decanoate transport via vectoral Co-A coupling) (EC 6.2.1.3), no gene assigned.
- ATP + CoA + H+ + ddca → PPi + AMP + Lauroyl-CoA in the cytosol. fatty-acid-CoA ligase (dodecanoate transport via vectoral Co-A coupling) (EC 6.2.1.3), no gene assigned.
- ATP + CoA + H+ + tetradecenoate → PPi + AMP + Tetradecenoyl-CoA in the cytosol. fatty-acid-CoA ligase (tetradecenoate transport via vectoral Co-A coupling) (EC 6.2.1.3), no gene assigned.
- ATP + CoA + H+ + hexadecenoate → PPi + AMP + Hexadecenoyl-CoA in the cytosol. fatty-acid-CoA ligase (hexadecenoate transport via vectoral Co-A coupling) (EC 6.2.1.3), no gene assigned.
- ATP + CoA + H+ + ocdca → PPi + AMP + strcoa in the cytosol. fatty-acid-CoA ligase (octadecanoate transport via vectoral Co-A coupling) (EC 6.2.1.3), no gene assigned.
- ATP + CoA + H+ + octadecenoate → PPi + AMP + Octadecenoyl-CoA in the cytosol. fatty-acid-CoA ligase (octadecenoate transport via vectoral Co-A coupling) (EC 6.2.1.3), no gene assigned.
- ATP + CoA + H+ + Hexanoate → PPi + AMP + Hexanoyl-CoA in the cytosol. fatty-acid-CoA ligase (hexanoate transport via vectoral Co-A coupling) (EC 6.2.1.3), no gene assigned.
- ATP + CoA + H+ + octanoate → PPi + AMP + Octanoyl-CoA in the cytosol. fatty-acid-CoA ligase (octanoate transport via vectoral Co-A coupling) (EC 6.2.1.3), no gene assigned.
- H2O + Glycerophosphoserine → L-Serine + Glycerol-3-phosphate in the cytosol. Glycerophosphodiester phosphodiesterase (Glycerophosphoserine) (EC 3.1.4.46), no gene assigned.
- H2O + Glycerophosphoglycerol → Glycerol-3-phosphate + Glycerol in the cytosol. Glycerophosphodiester phosphodiesterase (Glycerophosphoglycerol) (EC 3.1.4.46), no gene assigned.
- ATP + L-Lysine + H+ + tRNA(Lys) → PPi + AMP + L-Lysine-tRNA (Lys) in the cytosol. Lysyl-tRNA synthetase (EC 6.1.1.6), no gene assigned.
- H2O + two disacharide linked murein units, pentapeptide crosslinked tetrapeptide (A2pm->D-ala) (middle of chain) ⇌ Ala-Ala + two disacharide linked murein units, tripeptide crosslinked tetrapeptide (A2pm->D-ala) (middle of chain) in the cytosol. murein L,D-carboxypeptidase (murein5px4p) (periplasm) (EC 3.4.17.13), no gene assigned.
- H2O + two linked disacharide pentapeptide murein units (uncrosslinked, middle of chain) ⇌ Ala-Ala + two linked disacharide pentapeptide and tripeptide murein units (uncrosslinked, middle of chain) in the cytosol. murein L,D-carboxypeptidase (murein5p5p) (periplasm) (EC 3.4.17.13), no gene assigned.
- H2O + dIMP → Phosphate + H+ + Deoxyinosine in the cytosol. 5'-nucleotidase (dIMP) (EC 3.1.3.5), no gene assigned.
- 3-phosphoadenylylsulfate + glutaredoxin (reduced) → Adenosine 3-5-bisphosphate + Sulfite + glutaredoxin (oxidized) in the cytosol. phosphoadenylyl-sulfate reductase (glutaredoxin) (EC 1.8.4.8), no gene assigned.
- H2O + Adenosine 3-5-bisphosphate → Phosphate + AMP + H+ in the cytosol. Adenosine 3',5'-bisphosphate 3'(2')-phosphohydrolase (EC 3.1.3.7), no gene assigned.
- ATP + Phosphate + H+ ⇌ ADP + PPi in the cytosol. polyphosphate kinase (EC 2.7.4.1), no gene assigned.
- H2O + UDP-N-acetyl-D-galactosamine → UMP + N-Acetyl-D-galactosamine 1-phosphate in the cytosol. UDP-N-acetyl-D-galactosamine pyrophosphohydrolase (periplasm) (EC 3.6.1.45), no gene assigned.
- H2O + N-Acetyl-D-galactosamine 1-phosphate → Phosphate + H+ + N-Acetyl-D-chondrosamine in the cytosol. N-acetyl-D-galactosamine 1-phosphatase (periplasm) (EC 3.1.3.10), no gene assigned.
- H2O + UDP-N-acetylglucosamine → UMP + N-Acetyl-D-glucosamine1-phosphate in the cytosol. UDP-N-acetyl-D-glucosamine pyrophosphohydrolase (periplasm) (EC 3.6.1.45), no gene assigned.
- H2O + N-Acetyl-D-glucosamine1-phosphate → Phosphate + H+ + N-Acetyl-D-glucosamine in the cytosol. N-acetyl-D-glucosamine 1-phosphatase (periplasm) (EC 3.1.3.10), no gene assigned.
- H2O + UDP-galactose → UMP + D-Galactose 1-phosphate in the cytosol. UDPgalactose pyrophosphohydrolase (EC 3.6.1.45), no gene assigned.
- H2O + D-Galactose 1-phosphate → Phosphate + H+ + Galactose in the cytosol. D-galactose 1-phosphatase (EC 3.1.3.10), no gene assigned.
- H2O + UDPglucuronate → UMP + D-Glucuronate 1-phosphate in the cytosol. UDP-D-glucuronate pyrophosphohydrolase (periplasm) (EC 3.6.1.45), no gene assigned.
- Amylose ⇌ Glycogen in the cytosol. 1,4-alpha-glucan branching enzyme (EC 2.4.1.18), no gene assigned.
- Phosphate + H+ + Glycogen ⇌ Glucose-1-phosphate + glycogen(n-1) in the cytosol. cpd00155 phosphorylase (EC 2.4.1.1), no gene assigned.
- Phosphate + H+ + branching glycogen ⇌ Glucose-1-phosphate + glycogen(n-1)branch in the cytosol. glycogen phosphorylase (EC 2.4.1.1), no gene assigned.
- ADPglucose + glycogen(n-1) ⇌ ADP + Glycogen in the cytosol. glycogen synthase (ADPGlc) (EC 2.4.1.21), no gene assigned.
- Glycogen ⇌ branching glycogen in the cytosol. 1,4-alpha-glucan branching enzyme (glycogen -> bglycogen) (EC 2.4.1.18), no gene assigned.
- UDP-glucose + glycogen(n-1) ⇌ UDP + Glycogen in the cytosol. glycogen synthase (UDPGlc) (EC 2.4.1.11), no gene assigned.
- ATP + CoA + H+ + hexacosanoate → PPi + AMP + Hexacosanoyl-CoA in the cytosol. fatty-acid--CoA ligase (n-C26:0), peroxisomal (EC 6.2.1.3), no gene assigned.
- ATP + CoA + H+ + tetracosanoate → PPi + AMP + Lignoceroyl-CoA in the cytosol. fatty-acid--CoA ligase (n-C24:0), peroxisomal (EC 6.2.1.3), no gene assigned.
- ATP + CoA + H+ + octadecynoate → PPi + AMP + Octadecynoyl-CoA in the cytosol. fatty-acid--CoA ligase (octadecynoate) (EC 6.2.1.3), no gene assigned.
- H2O + trans-Hexacos-2-enoyl-CoA ⇌ (S)-3-Hydroxyhexacosyl-CoA in the cytosol. 3-hydroxyacyl-CoA dehydratase (3-hydroxyhexacosyl-CoA), peroxisomal (EC 4.2.1.17), no gene assigned.
- GDP-mannose + Man-beta1->4GlcNAc-beta1->4GlcNAc-PP-Dol ⇌ GDP + alpha-D-mannosyl-beta-D-mannosyl-diacylchitobiosyldiphosphodolichol in the cytosol. Glycolipid 1,3-alpha-D-mannosyltransferase, Golgi apparatus (EC 2.4.1.132), no gene assigned.
- S + Dethiobiotin → 2 H+ + BIOT in the cytosol. biotin synthase (EC 2.8.1.6), no gene assigned.
- GTP + Mevalonic acid → GDP + 5-phosphomevalonate in the cytosol. mevalonate kinase (gtp) (EC 2.7.1.36), no gene assigned.
- AIR → Phosphate + Glycolaldehyde + Toxopyrimidine in the cytosol. 4-amino-5-hydroxymethyl-2-methylpyrimidine synthetase, no gene assigned.
- S-Adenosyl-L-methionine + Cytosine → S-Adenosyl-homocysteine + H+ + 5-Methylcytosine in the cytosol. cytosine 5-methyltransferase (EC 2.1.1.37), no gene assigned.
- Starch ⇌ Dextrin in the cytosol. alpha-amylase (EC 3.2.1.1), no gene assigned.
- 2 H2O + Arabinan ⇌ 3 L-Arabinose in the cytosol. alpha-N-arabinofuranosidase (EC 3.2.1.55), no gene assigned.
- H2O + 1,4-beta-D-Xylan ⇌ Xylose in the cytosol. xylan 1,4-beta-xylosidase (EC 3.2.1.37), no gene assigned.
- ATP + CoA + Fatty acid (Iso-C16:1) → PPi + AMP + Iso-C16:1 CoA in the cytosol. fatty-acid--CoA ligase (Iso-C16:1) (EC 6.2.1.3), no gene assigned.
- ATP + CoA + Fatty acid (Anteiso-C17:1) → PPi + AMP + Anteiso-C17:1 CoA in the cytosol. fatty-acid--CoA ligase (anteiso-C17:1) (EC 6.2.1.3), no gene assigned.
- ATP + CoA + Fatty acid (Iso-C17:1) → PPi + AMP + Iso-C17:1 CoA in the cytosol. fatty-acid--CoA ligase (Iso-C17:1) (EC 6.2.1.3), no gene assigned.
- H2O + CMP + H+ → NH3 + UMP in the cytosol. dCMP deaminase (CMP) (EC 3.5.4.12), no gene assigned.
- NAD + GTP → NADP + GDP in the cytosol. NAD kinase (GTP) (EC 2.7.1.23), no gene assigned.
- NAD + dGTP → NADP + dGDP in the cytosol. NAD kinase (dGTP) (EC 2.7.1.23), no gene assigned.
- NAD + TTP → NADP + dTDP in the cytosol. NAD kinase (dTTP) (EC 2.7.1.23), no gene assigned.
- H2O + ATP + Cbl ⇌ Phosphate + PPi + Calomide in the cytosol. cob(I)alamin adenosyltransferase (EC 2.5.1.17), no gene assigned.
- 45 CDPglycerol + N-Acetyl-beta-D-mannosaminyl-1,4-N-acetyl-D- glucosaminyldiphosphoundecaprenol → 45 CMP + Prenol-45n teichoic acid in the cytosol. CDP-glycerol:poly(glycerophosphate) glycerophosphotransferase (EC 2.7.8.12), no gene assigned.
- 45 UDP-glucose + Prenol-45n teichoic acid → 45 UDP + Prenol-45n teichoic acid-glucose substituted in the cytosol. Poly(glycerol-phosphate) alpha-glucosyltransferase (EC 2.4.1.52), no gene assigned.
- CO2 + Diisoheptadecanoylphosphatidylethanolamine → 2 H+ + Diisoheptadecanoylphosphatidylserine in the cytosol. isoheptadecanoyl-phosphatidylserine decarboxylase (EC 4.1.1.65), no gene assigned.
- CO2 + Dianteisoheptadecanoylphosphatidylethanolamine → 2 H+ + Dianteisoheptadecanoylphosphatidylserine in the cytosol. anteisoheptadecanoyl-phosphatidylserine decarboxylase (EC 4.1.1.65), no gene assigned.
- CO2 + Diisotetradecanoylphosphatidylethanolamine → 2 H+ + Diisotetradecanoylphosphatidylserine in the cytosol. isotetradecanoyl-phosphatidylserine decarboxylase (EC 4.1.1.65), no gene assigned.
- CO2 + Diisopentadecanoylphosphatidylethanolamine → 2 H+ + Diisopentadecanoylphosphatidylserine in the cytosol. isopentadecanoyl-phosphatidylserine decarboxylase (EC 4.1.1.65), no gene assigned.
- CO2 + Dianteisopentadecanoylphosphatidylethanolamine → 2 H+ + Dianteisopentadecanoylphosphatidylserine in the cytosol. anteisopentadecanoyl-phosphatidylserine decarboxylase (EC 4.1.1.65), no gene assigned.
- CO2 + Diisohexadecanoylphosphatidylethanolamine → 2 H+ + Diisohexadecanoylphosphatidylserine in the cytosol. isohexadecanoyl-phosphatidylserine decarboxylase (EC 4.1.1.65), no gene assigned.
- ATP + 1,2-Diisoheptadecanoyl-sn-glycerol → ADP + 1,2-diisoheptadecanoyl-sn-glycerol 3-phosphate in the cytosol. isoheptadecanoyl-Diacylglycerol kinase (EC 2.7.1.107), no gene assigned.
- ATP + 1,2-Dianteisoheptadecanoyl-sn-glycerol → ADP + 1,2-dianteisoheptadecanoyl-sn-glycerol 3-phosphate in the cytosol. anteisoheptadecanoyl-Diacylglycerol kinase (EC 2.7.1.107), no gene assigned.
- ATP + 1,2-Diisotetradecanoyl-sn-glycerol → ADP + 1,2-diisotetradecanoyl-sn-glycerol 3-phosphate in the cytosol. isotetradecanoyl-Diacylglycerol kinase (EC 2.7.1.107), no gene assigned.
- ATP + 1,2-Diisopentadecanoyl-sn-glycerol → ADP + 1,2-diisopentadecanoyl-sn-glycerol 3-phosphate in the cytosol. isopentadecanoyl-Diacylglycerol kinase (EC 2.7.1.107), no gene assigned.
- ATP + 1,2-Dianteisopentadecanoyl-sn-glycerol → ADP + 1,2-dianteisopentadecanoyl-sn-glycerol 3-phosphate in the cytosol. anteisopentadecanoyl-Diacylglycerol kinase (EC 2.7.1.107), no gene assigned.
- ATP + 1,2-Diisohexadecanoyl-sn-glycerol → ADP + 1,2-diisohexadecanoyl-sn-glycerol 3-phosphate in the cytosol. isohexadecanoyl-Diacylglycerol kinase (EC 2.7.1.107), no gene assigned.
- 24 CDPglycerol + Diglucosyl-1,2 dipalmitoylglycerol → 24 CMP + Palmitoyllipoteichoic acid (n=24), linked, unsubstituted in the cytosol. palmitoyl-lipoteichoic acid synthesis (n=24), linked, unsubstituted (EC 2.7.8.12), no gene assigned.
- 24 UDP-glucose + Palmitoyllipoteichoic acid (n=24), linked, unsubstituted → 24 UDP + Palmitoyllipoteichoic acid (n=24), linked, glucose substituted in the cytosol. palmitoyl-lipoteichoic acid synthesis (n=24), linked, glucose substituted (EC 2.4.1.52), no gene assigned.
- 24 CDPglycerol + Diglucosyl-1,2 dimyristoylglycerol → 24 CMP + Myristoyllipoteichoic acid (n=24), linked, unsubstituted in the cytosol. myristoyl-lipoteichoic acid synthesis (n=24), linked, unsubstituted (EC 2.7.8.12), no gene assigned.
- 24 UDP-glucose + Myristoyllipoteichoic acid (n=24), linked, unsubstituted → 24 UDP + Myristoyllipoteichoic acid (n=24), linked, glucose substituted in the cytosol. myristoyl-lipoteichoic acid synthesis (n=24), linked, glucose substituted (EC 2.4.1.52), no gene assigned.
- 24 CDPglycerol + Diglucosyl-1,2 distearoylglycerol → 24 CMP + Stearoyllipoteichoic acid (n=24), linked, unsubstituted in the cytosol. stearoyl-lipoteichoic acid synthesis (n=24), linked, unsubstituted (EC 2.7.8.12), no gene assigned.
- 24 UDP-glucose + Stearoyllipoteichoic acid (n=24), linked, unsubstituted → 24 UDP + Stearoyllipoteichoic acid (n=24), linked, glucose substituted in the cytosol. stearoyl-lipoteichoic acid synthesis (n=24), linked, glucose substituted (EC 2.4.1.52), no gene assigned.
- 24 CDPglycerol + Diglucosyl-1,2 diisoheptadecanoylglycerol → 24 CMP + Isoheptadecanoyllipoteichoic acid (n=24), linked, unsubstituted in the cytosol. isoheptadecanoyl-lipoteichoic acid synthesis (n=24), linked, unsubstituted (EC 2.7.8.12), no gene assigned.
- 24 UDP-glucose + Isoheptadecanoyllipoteichoic acid (n=24), linked, unsubstituted → 24 UDP + Isoheptadecanoyllipoteichoic acid (n=24), linked, glucose substituted in the cytosol. isoheptadecanoyl-lipoteichoic acid synthesis (n=24), linked, glucose substituted (EC 2.4.1.52), no gene assigned.
- 24 CDPglycerol + Diglucosyl-1,2 dianteisoheptadecanoylglycerol → 24 CMP + Anteisoheptadecanoyllipoteichoic acid (n=24), linked, unsubstituted in the cytosol. anteisoheptadecanoyl-lipoteichoic acid synthesis (n=24), linked, unsubstituted (EC 2.7.8.12), no gene assigned.
- 24 UDP-glucose + Anteisoheptadecanoyllipoteichoic acid (n=24), linked, unsubstituted → 24 UDP + Anteisoheptadecanoyllipoteichoic acid (n=24), linked, glucose substituted in the cytosol. anteisoheptadecanoyl-lipoteichoic acid synthesis (n=24), linked, glucose substituted (EC 2.4.1.52), no gene assigned.
- 24 CDPglycerol + Diglucosyl-1,2 diisotetradecanoylglycerol → 24 CMP + Isotetradecanoyllipoteichoic acid (n=24), linked, unsubstituted in the cytosol. isotetradecanoyl-lipoteichoic acid synthesis (n=24), linked, unsubstituted (EC 2.7.8.12), no gene assigned.
- 24 UDP-glucose + Isotetradecanoyllipoteichoic acid (n=24), linked, unsubstituted → 24 UDP + Isotetradecanoyllipoteichoic acid (n=24), linked, glucose substituted in the cytosol. isotetradecanoyl-lipoteichoic acid synthesis (n=24), linked, glucose substituted (EC 2.4.1.52), no gene assigned.
- 24 CDPglycerol + Diglucosyl-1,2 diisopentadecanoylglycerol → 24 CMP + Isopentadecanoyllipoteichoic acid (n=24), linked, unsubstituted in the cytosol. isopentadecanoyl-lipoteichoic acid synthesis (n=24), linked, unsubstituted (EC 2.7.8.12), no gene assigned.
- 24 UDP-glucose + Isopentadecanoyllipoteichoic acid (n=24), linked, unsubstituted → 24 UDP + Isopentadecanoyllipoteichoic acid (n=24), linked, glucose substituted in the cytosol. isopentadecanoyl-lipoteichoic acid synthesis (n=24), linked, glucose substituted (EC 2.4.1.52), no gene assigned.
- 24 CDPglycerol + Diglucosyl-1,2 dianteisopentadecanoylglycerol → 24 CMP + Anteisopentadecanoyllipoteichoic acid (n=24), linked, unsubstituted in the cytosol. anteisopentadecanoyl-lipoteichoic acid synthesis (n=24), linked, unsubstituted (EC 2.7.8.12), no gene assigned.
- 24 UDP-glucose + Anteisopentadecanoyllipoteichoic acid (n=24), linked, unsubstituted → 24 UDP + Anteisopentadecanoyllipoteichoic acid (n=24), linked, glucose substituted in the cytosol. anteisopentadecanoyl-lipoteichoic acid synthesis (n=24), linked, glucose substituted (EC 2.4.1.52), no gene assigned.
- 24 CDPglycerol + Diglucosyl-1,2 diisohexadecanoylglycerol → 24 CMP + Isohexadecanoyllipoteichoic acid (n=24), linked, unsubstituted in the cytosol. isohexadecanoyl-lipoteichoic acid synthesis (n=24), linked, unsubstituted (EC 2.7.8.12), no gene assigned.
- 24 UDP-glucose + Isohexadecanoyllipoteichoic acid (n=24), linked, unsubstituted → 24 UDP + Isohexadecanoyllipoteichoic acid (n=24), linked, glucose substituted in the cytosol. isohexadecanoyl-lipoteichoic acid synthesis (n=24), linked, glucose substituted (EC 2.4.1.52), no gene assigned.
- ATP + CoA + H+ + fa1 → PPi + AMP + Iso-C14:0 CoA in the cytosol. fatty-acid--CoA ligase (Iso-C14:0) (EC 6.2.1.3), no gene assigned.
- ATP + CoA + H+ + fa4 → PPi + AMP + Anteiso-C15:0 CoA in the cytosol. fatty-acid--CoA ligase (anteiso-C15:0) (EC 6.2.1.3), no gene assigned.
- ATP + CoA + H+ + fa3 → PPi + AMP + Iso-C15:0 CoA in the cytosol. fatty-acid--CoA ligase (Iso-C15:0) (EC 6.2.1.3), no gene assigned.
- ATP + CoA + H+ + fa6 → PPi + AMP + Iso-C16:0 CoA in the cytosol. fatty-acid--CoA ligase (Iso-C16:0) (EC 6.2.1.3), no gene assigned.
- ATP + CoA + H+ + fa12 → PPi + AMP + Anteiso-C17:0 CoA in the cytosol. fatty-acid--CoA ligase (anteiso-C17:0) (EC 6.2.1.3), no gene assigned.
- ATP + CoA + H+ + fa11 → PPi + AMP + Iso-C17:0 CoA in the cytosol. fatty-acid--CoA ligase (Iso-C17:0) (EC 6.2.1.3), no gene assigned.
- S-Adenosyl-L-methionine + tRNA guanine → S-Adenosyl-homocysteine + H+ + tRNA containing N1-methylguanine in the cytosol. S-Adenosyl-L-methionine:tRNA (guanine-N1-)-methyltransferase (EC 2.1.1.31), no gene assigned.
- S-Adenosyl-L-methionine + tRNA guanine → S-Adenosyl-homocysteine + tRNA containing N7-methylguanine in the cytosol. S-Adenosyl-L-methionine:tRNA (guanine-N7-)-methyltransferase (EC 2.1.1.33), no gene assigned.
- S-Adenosyl-L-methionine + tRNA guanine → S-Adenosyl-homocysteine + H+ + tRNA containing 2'-O-methylguanosine in the cytosol. S-Adenosyl-L-methionine:tRNA (guanosine-2'-O-)-methyltransferase (EC 2.1.1.34), no gene assigned.
- H2O + Penicillin G → H+ + Benzylpenicilloic acid in the cytosol. rxn11599 (EC 3.5.2.6), no gene assigned.
- NAD + 4-(Phosphonooxy)-threonine ⇌ NADH + CO2 + 3-Amino-2-oxopropyl phosphate in the cytosol. 4-(phosphonooxy)threonine:NAD oxidoreductase (EC 1.1.1.262), no gene assigned.
- Fe2+ + Protoporphyrin ⇌ Heme + 2 H+ in the cytosol. ferrochelatase, no gene assigned.
- H2O + Crotonyl-CoA ⇌ 3-Hydroxybutyryl-CoA in the cytosol. 3-Hydroxybutyryl-CoA-hydratase, no gene assigned.
- NAD + 3-Hydroxybutyryl-CoA ⇌ NADH + H+ + Acetoacetyl-CoA in the cytosol. 3-Hydroxybutyryl-CoA-reductase, no gene assigned.
- NADP + H+ + ferrodoxin (reduced form 4:2) ⇌ NADPH + ferrodoxin (oxidized form 4:2) in the cytosol. ferredoxin-NADP reductase (EC 1.18.1.2), no gene assigned.
- L-Proline + Ubiquinone-8 → H+ + 1-Pyrroline-5-carboxylate + Ubiquinol-8 in the cytosol. proline oxidase (EC 1.5.1.2), no gene assigned.
- 4-Aminobutanal + 1,3-Propanediamine + FADH2 → H2O + FAD + Spermidine in the cytosol. Spermidine dehydrogenase, no gene assigned.
- 2 Undecaprenyl-diphospho-N-acetylmuramoyl--N-acetylglucosamine-L-ala-D-glu-meso-2-6-diaminopimeloyl-D-ala-D-ala → 2 H+ + 2 Bactoprenyl diphosphate + two linked disacharide pentapeptide murein units (uncrosslinked, middle of chain) in the cytosol. Peptidoglycan subunit synthesis, no gene assigned.
- ATP + tRNA uridine + C15812 ⇌ PPi + AMP + C15811 + tRNA containing s2U in the cytosol. [enzyme]-S-sulfanylcysteine:tRNA-uridine sulfurtransferase(ATP-hydrolysing) (EC 2.8.1.4), no gene assigned.
- ATP + Protein tyrosine → ADP + Protein tyrosine phosphate in the cytosol. ATP:[protein]-L-tyrosine O-phosphotransferase (receptor-type) (EC 2.7.10.1, 2.7.10.2, 2.7.12.1, 2.7.12.2), no gene assigned.
- H2O + Protein tyrosine phosphate → Phosphate + H+ + Protein tyrosine in the cytosol. Protein-tyrosine-phosphate phosphohydrolase (EC 3.1.3.48), no gene assigned.